One subsystem of SRR9205619.asm1 (Gibbons-Lab/2021_microbiome_course_data), a genome-scale metabolic model of an organism or community that the file does not name: 57 reactions and 50 genes.
The model file names no subsystems; reactions are grouped by the subsystem or pathway that their identifiers have in BiGG, VMH, KEGG or MetaCyc, so a group may be only a fragment of its pathway.

1. Acetylornithine deacetylase, EC 3.5.1.14, 3.5.1.16
   N2-Acetyl-L-ornithine + H2O -> Acetate + Ornithine  (cytosol)
   Genes: k141_1893_1 or k141_2477_143

2. Ornithine carbamoyltransferase, EC 2.1.3.3
   Carbamoyl phosphate + Ornithine <-> L-Citrulline + H+ + Phosphate  (cytosol)
   Genes: k141_168_4 or k141_1868_15

3. Argininosuccinate synthase, EC 6.3.4.5
   L-Aspartate + ATP + L-Citrulline -> AMP + N(omega)-(L-Arginino)succinate + H+ + Diphosphate  (cytosol)
   Genes: k141_1687_113 or k141_1687_79 or k141_1762_1

4. Argininosuccinate lyase, EC 4.3.2.1
   N(omega)-(L-Arginino)succinate <-> L-Arginine + Fumarate  (cytosol)
   Genes: k141_1687_79 or k141_1762_1

5. Arginine decarboxylase, EC 4.1.1.19
   L-Arginine + H+ -> Agmatine + CO2  (cytosol)
   Genes: k141_1720_1 or k141_2228_2 or k141_2386_1 or k141_586_4

6. Agmatinase, EC 3.5.3.11
   Agmatine + H2O -> Putrescine + Urea  (cytosol)
   Genes: k141_285_45 or k141_851_1

7. Putrescine Transaminase, EC 2.6.1.29, 2.6.1.82
   2-Oxoglutarate + Putrescine -> 4-Aminobutanal + L-Glutamate  (cytosol)
   Genes: k141_2207_1 or k141_2917_217

8. Aminobutyraldehyde dehydrogenase, EC 1.2.1.-, 1.2.1.19, 1.2.1.3
   4-Aminobutanal + H2O + NAD+ -> 4-Aminobutanoate + 2 H+ + NADH  (cytosol)
   Genes: k141_1103_2 or k141_481_2 or k141_834_1 or k141_950_4

9. 4-aminobutyrate transaminase, EC 2.6.1.19
   4-Aminobutanoate + 2-Oxoglutarate -> L-Glutamate + Succinic semialdehyde  (cytosol)
   Genes: k141_2207_1 or k141_2740_2

10. N-acetylglutamate synthase, EC 2.3.1.1
   Acetyl-CoA + L-Glutamate -> N-Acetyl-L-glutamate + CoA + H+  (cytosol)
   Genes: k141_2195_1

11. Acetylglutamate kinase, EC 2.7.2.8
   N-Acetyl-L-glutamate + ATP -> N-Acetyl-L-glutamyl 5-phosphate + ADP  (cytosol)
   Genes: k141_1687_81 or k141_2195_1

12. N-acetyl-g-glutamyl-phosphate reductase, EC 1.2.1.38
   N-Acetyl-L-glutamate 5-semialdehyde + NADP+ + Phosphate <-> N-Acetyl-L-glutamyl 5-phosphate + H+ + NADPH  (cytosol)
   Genes: k141_1687_112

13. Acetylornithine transaminase, EC 2.6.1.11
   N2-Acetyl-L-ornithine + 2-Oxoglutarate <-> N-Acetyl-L-glutamate 5-semialdehyde + L-Glutamate  (cytosol)
   Genes: k141_1687_83 or k141_2207_1 or k141_2740_2 or k141_2917_217

14. N-acetylornithine deacetylase
   N-Acetyl-L-glutamate 5-semialdehyde + H2O -> Acetate + L-Glutamate 5-semialdehyde  (cytosol)
   Genes: k141_1893_1

15. Ornithine transaminase, EC 2.6.1.13
   2-Oxoglutarate + Ornithine <-> L-Glutamate 5-semialdehyde + L-Glutamate  (cytosol)
   Genes: k141_2740_2 or k141_2917_217

16. Glutamate 5-kinase, EC 2.7.2.11
   ATP + L-Glutamate -> ADP + L-Glutamate 5-phosphate  (cytosol)
   Genes: k141_808_63 or k141_808_64

17. Glutamate-5-semialdehyde dehydrogenase, EC 1.2.1.41
   L-Glutamate 5-phosphate + H+ + NADPH -> L-Glutamate 5-semialdehyde + NADP+ + Phosphate  (cytosol)
   Genes: k141_2063_1 or k141_808_63

18. Glutamate 5 semialdehyde dehydrogenase, EC 1.2.1.41
   L-Glutamate 5-phosphate + H+ + NADH -> L-Glutamate 5-semialdehyde + NAD+ + Phosphate  (cytosol)
   Genes: k141_808_63

19. 2-keto-4-methylthiobutyrate transamination, EC 2.6.1.5, 2.6.1.57
   2-keto-4-methylthiobutyrate + L-Glutamate -> 2-Oxoglutarate + L-Methionine  (cytosol)
   Genes: k141_1485_1 or k141_3190_1

20. L erythro 4 Hydroxyglutamate2 oxoglutarate aminotransferase, EC 2.6.1.23
   2-Oxoglutarate + L erythro 4 Hydroxyglutamate -> 4 Hydroxy 2 oxoglutarate + L-Glutamate  (cytosol)
   Genes: k141_1485_1 or k141_1634_2 or k141_1754_25 or k141_285_69 or k141_3190_1

21. Succinylornithine transaminase, EC 2.6.1.81
   2-Oxoglutarate + N2-Succinyl-L-ornithine -> L-Glutamate + N2-Succinyl-L-glutamate 5-semialdehyde  (cytosol)
   Genes: k141_2740_2

22. Succinylglutamic semialdehyde dehydrogenase, EC 1.2.1.71
   H2O + NAD+ + N2-Succinyl-L-glutamate 5-semialdehyde -> 2 H+ + NADH + N2-Succinyl-L-glutamate  (cytosol)

23. Succinylglutamate desuccinylase, EC 3.5.1.96
   H2O + N2-Succinyl-L-glutamate -> L-Glutamate + Succinate  (cytosol)

24. Succinate-semialdehyde dehydrogenase (NAD), EC 1.2.1.16, 1.2.1.24
   H2O + NAD+ + Succinic semialdehyde -> 2 H+ + NADH + Succinate  (cytosol)
   Genes: k141_1103_2 or k141_1211_1 or k141_1229_2 or k141_481_2

25. Succinate-semialdehyde dehydrogenase (NADP), EC 1.2.1.16, 1.2.1.79
   H2O + NADP+ + Succinic semialdehyde -> 2 H+ + NADPH + Succinate  (cytosol)
   Genes: k141_1103_2 or k141_1211_1 or k141_481_2 or k141_834_1

26. Spermidine synthase, EC 2.5.1.16
   S-Adenosylmethioninamine + Putrescine -> 5-Methylthioadenosine + H+ + Spermidine  (cytosol)

27. 5  methylthioadenosine phosphorylase, EC 2.4.2.28
   5-Methylthioadenosine + Phosphate -> 5-Methylthio-5-deoxy-D-ribose 1-phosphate + Adenine  (cytosol)
   Genes: k141_1379_24

28. 5-methylthioribose-1-phosphate isomerase, EC 5.3.1.23
   5-Methylthio-5-deoxy-D-ribose 1-phosphate <-> 5-Methylthio-5-deoxy-D-ribulose 1-phosphate  (cytosol)

29. 5-Methylthio-5-deoxy-D-ribulose 1-phosphate dehydratase, EC 4.2.1.109
   5-Methylthio-5-deoxy-D-ribulose 1-phosphate -> 2,3-diketo-5-methylthio-1-phosphopentane + H2O  (cytosol)

30. Glutathionylspermidine synthetase, EC 6.3.1.8, 6.3.1.9
   ATP + Reduced glutathione + Spermidine -> ADP + Glutathionylspermidine + H+ + Phosphate  (cytosol)
   Genes: k141_1694_1

31. Glutathionylspermidine amidase, EC 3.5.1.-, 3.5.1.78
   Glutathionylspermidine + H2O -> Reduced glutathione + Spermidine  (cytosol)
   Genes: k141_1694_1

32. Arginine racemase
   L-Arginine <-> D-Arginine  (cytosol)
   Genes: k141_388_42

33. Arginine succinyltransferase, EC 2.3.1.109
   L-Arginine + Succinyl-CoA -> CoA + H+ + N2-Succinyl-L-arginine  (cytosol)
   Genes: k141_2740_1

34. Succinylarginine dihydrolase, EC 3.5.3.23
   2 H2O + 2 H+ + N2-Succinyl-L-arginine -> CO2 + 2 Ammonium + N2-Succinyl-L-ornithine  (cytosol)

35. Ornithine carbamoyltransferase  catabolic
   L-Citrulline + H+ + Phosphate -> Carbamoyl phosphate + Ornithine  (cytosol)
   Genes: k141_168_4

36. Ornithine cyclodeaminase, EC 4.3.1.12
   Ornithine <-> Ammonium + L-Proline  (cytosol)
   Genes: k141_1687_103

37. Proline dehydrogenase, EC 1.5.-.-, 1.5.99.8
   FAD + L-Proline -> 1-Pyrroline-5-carboxylate + FADH2 + H+  (cytosol)
   Genes: k141_834_1

38. 1-pyrroline-5-carboxylate dehydrogenase, EC 1.2.1.88, 1.5.1.12
   1-Pyrroline-5-carboxylate + 2 H2O + NAD+ -> L-Glutamate + H+ + NADH  (cytosol)
   Genes: k141_834_1

39. Pyrroline-5-carboxylate reductase, EC 1.5.1.2
   1-Pyrroline-5-carboxylate + 2 H+ + NADPH -> NADP+ + L-Proline  (cytosol)
   Genes: k141_2606_166 or k141_790_1

40. Proline dehydrogenase (q8)
   L-Proline + Ubiquinone-8 -> 1-Pyrroline-5-carboxylate + H+ + Ubiquinol-8  (cytosol)
   Genes: k141_834_1

41. Pyrroline-5-carboxylate reductase(nadh), EC 1.5.1.2, 1.5.99.8
   1-Pyrroline-5-carboxylate + 2 H+ + NADH -> NAD+ + L-Proline  (cytosol)
   Genes: k141_2606_166 or k141_790_1

42. PROR
   L-Proline <-> D-Proline + H+  (cytosol)

43. Ornithine Decarboxylase, EC 4.1.1.17
   H+ + Ornithine -> CO2 + Putrescine  (cytosol)
   Genes: k141_1720_1 or k141_2370_1 or k141_2386_1 or k141_2606_70

44. Adenosylmethionine decarboxylase, EC 4.1.1.50
   S-Adenosyl-L-methionine + H+ -> S-Adenosylmethioninamine + CO2  (cytosol)
   Genes: k141_809_1

45. Aminopeptidase (pro-gly)
   H2O + L-Prolinylglycine -> Glycine + L-Proline  (cytosol)
   Genes: k141_1464_1 or k141_1992_3 or k141_236_1 or k141_858_3

46. Arginine decarboxylase, EC 4.1.1.19
   L-Arginine + H+ -> Agmatine + CO2  (periplasm)
   Genes: k141_586_4

47. Carbamoyl-phosphate synthase (glutamine-hydrolysing), EC 6.3.5.5
   2 ATP + L-Glutamine + H2O + Bicarbonate -> 2 ADP + Carbamoyl phosphate + L-Glutamate + 2 H+ + Phosphate  (cytosol)
   Genes: k141_1868_15 or k141_1868_7 or k141_1868_8 or (k141_1868_7 and k141_1868_8)

48. L hydroxyproline reductase  NAD, EC 1.5.1.12, 1.5.1.2
   L 1 Pyrroline 3 hydroxy 5 carboxylate + 2 H+ + NADH -> Trans 4 Hydroxy L proline + NAD+  (cytosol)
   Genes: k141_790_1

49. L hydroxyproline reductase  NADP, EC 1.5.1.12, 1.5.1.2
   L 1 Pyrroline 3 hydroxy 5 carboxylate + 2 H+ + NADPH <-> Trans 4 Hydroxy L proline + NADP+  (cytosol)
   Genes: k141_790_1

50. 5-methylthioribose kinase, EC 2.7.1.100
   5-Methylthio-D-ribose + ATP -> 5-Methylthio-5-deoxy-D-ribose 1-phosphate + ADP + H+  (cytosol)

51. Oxoarginine decarboxylase, EC 4.1.1.75
   2-Oxoarginine + H+ -> CO2 + 4-Guanidinobutanal  (cytosol)

52. 4 Guanidinobutanoate, EC 1.2.1.54
   4-Guanidinobutanal + H2O + NAD+ -> 4 Guanidinobutanoate + 2 H+ + NADH  (cytosol)
   Genes: k141_950_4

53. 4-Guanidinobutanoate amidinohydrolase, EC 3.5.3.7
   4 Guanidinobutanoate + H2O -> 4-Aminobutanoate + Urea  (cytosol)
   Genes: k141_285_45 or k141_851_1

54. L-1-pyrroline-3-hydroxy-5-carboxylate dehydrogenase, EC 1.2.1.88, 1.5.1.12
   L 1 Pyrroline 3 hydroxy 5 carboxylate + 2 H2O + NAD+ -> L erythro 4 Hydroxyglutamate + H+ + NADH  (cytosol)
   Genes: k141_834_1

55. PY5CCR
   L 1 Pyrroline 3 hydroxy 5 carboxylate + NADH + 2 H+ -> Trans 4 Hydroxy L proline + NAD+  (cytosol)
   Genes: k141_790_1

56. PY5CCR2
   L 1 Pyrroline 3 hydroxy 5 carboxylate + NADPH + 2 H+ -> Trans 4 Hydroxy L proline + NADP+  (cytosol)
   Genes: k141_790_1

57. PY5CDHE
   L 1 Pyrroline 3 hydroxy 5 carboxylate + 2 H2O + NADP+ -> L erythro 4 Hydroxyglutamate + H+ + NADPH  (cytosol)
   Genes: k141_834_1

Genes: k141_2207_1, k141_2740_2, k141_1103_2, k141_481_2, k141_834_1, k141_950_4, k141_1687_81, k141_2195_1, k141_1893_1, k141_2477_143, k141_1687_83, k141_2917_217, k141_809_1, k141_285_45, k141_851_1, k141_1687_112, k141_1464_1, k141_1992_3, k141_236_1, k141_858_3, k141_1720_1, k141_2228_2, k141_2386_1, k141_586_4, k141_388_42, k141_1687_79, k141_1762_1, k141_1687_113, k141_2740_1, k141_1868_15, k141_1868_7, k141_1868_8, k141_1485_1, k141_1634_2, k141_1754_25, k141_285_69, k141_3190_1, k141_2063_1, k141_808_63, k141_808_64, k141_1694_1, k141_790_1, k141_1379_24, k141_168_4, k141_1687_103, k141_2370_1, k141_2606_70, k141_2606_166, k141_1211_1, k141_1229_2

Subsystem: Arginine and proline metabolism